One subsystem of BF_BR_Cellulose (itsamit/BovineGut), a genome-scale metabolic model of an organism or community that the file does not name: 22 reactions and 23 genes.
The model file names no subsystems; reactions are grouped by the subsystem or pathway that their identifiers have in BiGG, VMH, KEGG or MetaCyc, so a group may be only a fragment of its pathway.

reaction | equation | compartment | EC | gene rule | PMID
ATP:D-ribulose 5-phosphotransferase | D-Ribulose + ATP <-> D-Ribulose5-phosphate + ADP + H+ | c0br | 2.7.1.16, 2.7.1.47 | fig|6666666.1104739.peg.639 | -
D xylose aldose ketose isomerase | Xylose <-> D-Lyxulose | c0br | 5.3.1.5 | fig|6666666.1104739.peg.1931 | -
UTP:alpha-D-glucose-1-phosphate uridylyltransferase | UTP + Glucose-1-phosphate <-> PPi + UDP-glucose | c0br | 2.7.7.9 | fig|6666666.1104739.peg.411 | -
UDP glucose NAD plus 6 oxidoreductase | UDP-glucose + H2O + 2 NAD <-> UDPglucuronate + 2 NADH + 3 H+ | c0br | 1.1.1.22 | fig|6666666.1104739.peg.1449 | -
L xylulose 1 phosphate glycolaldehyde lyase glycerone phosphate forming | L-Xylulose 1-phosphate <-> Glycerone-phosphate + Glycolaldehyde | c0br | 4.1.2.19 | fig|6666666.1104739.peg.157 | -
ATP:D-ribulose 5-phosphotransferase | D-Ribulose + ATP <-> ADP + H+ + D-Ribulose5-phosphate | c0bf | 2.7.1.16, 2.7.1.47 | fig|6666666.1032887.peg.896 | -
L Arabinose aldose ketose isomerase | L-Arabinose <-> L-Ribulose | c0bf | 5.3.1.4 | fig|6666666.1032887.peg.897 or fig|6666666.1032887.peg.3019 | -
ATP:L-ribulose 5-phosphotransferase | ATP + L-Ribulose <-> ADP + H+ + L-ribulose-5-phosphate | c0bf | 2.7.1.16 | fig|6666666.1032887.peg.896 | -
L-ribulose-5-phosphate 4-epimerase | L-ribulose-5-phosphate <-> D-Xylulose5-phosphate | c0bf | 5.1.3.4 | fig|6666666.1032887.peg.895 or fig|6666666.1032887.peg.3023 | -
ATP:D-xylulose 5-phosphotransferase | D-Lyxulose + ATP <-> D-Xylulose5-phosphate + ADP + H+ | c0bf | 2.7.1.17 | fig|6666666.1032887.peg.3385 or fig|6666666.1032887.peg.2826 | -
L-ribulose-5-phosphate 3-epimerase | L-ribulose-5-phosphate <-> L-Xylulose 5-phosphate | c0bf | 5.-.-.-, 5.1.3.1, 5.1.3.22 | fig|6666666.1032887.peg.2123 | -
D xylose aldose ketose isomerase | Xylose <-> D-Lyxulose | c0bf | 5.3.1.5 | fig|6666666.1032887.peg.1136 | -
UTP:alpha-D-glucose-1-phosphate uridylyltransferase | UTP + Glucose-1-phosphate <-> PPi + UDP-glucose | c0bf | 2.7.7.9 | fig|6666666.1032887.peg.3903 | -
UDP glucose NAD plus 6 oxidoreductase | UDP-glucose + H2O + 2 NAD <-> UDPglucuronate + 2 NADH + 3 H+ | c0bf | 1.1.1.22 | fig|6666666.1032887.peg.1604 | -
D Galacturonate aldose ketose isomerase | D-Galacturonate <-> D-Tagaturonate | c0bf | 5.3.1.12 | fig|6666666.1032887.peg.2021 | -
D-Altronate:NAD+ 3-oxidoreductase | D-Altronate + NAD <-> NADH + H+ + D-Tagaturonate | c0bf | 1.1.1.58 | fig|6666666.1032887.peg.4023 | -
ATP L xylulose 1 phosphotransferase | L-Lyxulose + ATP <-> L-Xylulose 1-phosphate + ADP + H+ | c0bf | 2.7.1.5 | fig|6666666.1032887.peg.516 | -
L xylulose 1 phosphate glycolaldehyde lyase glycerone phosphate forming | L-Xylulose 1-phosphate <-> Glycerone-phosphate + Glycolaldehyde | c0bf | 4.1.2.19 | fig|6666666.1032887.peg.1996 | -
D-Mannonate:NAD+ 5-oxidoreductase | D-Mannonate + NAD <-> D-Fructuronate + NADH + H+ | c0bf | 1.1.1.57 | fig|6666666.1032887.peg.1767 | -
D glucuronate aldose ketose isomerase | Glucuronate <-> D-Fructuronate | c0bf | 5.3.1.12 | fig|6666666.1032887.peg.2021 | -
D-mannonate hydro-lyase | D-Mannonate -> H2O + 2-keto-3-deoxygluconate | c0bf | 4.2.1.8 | fig|6666666.1032887.peg.1768 | -
2-Dehydro-3-deoxy-D-gluconate:NAD+ 5-oxidoreductase | 2-keto-3-deoxygluconate + NAD <-> 2,5-Diketo-3-deoxy-D-gluconate + NADH + H+ | c0bf | 1.1.1.125, 1.1.1.127 | fig|6666666.1032887.peg.762 or fig|6666666.1032887.peg.762 | -

Genes: fig|6666666.1104739.peg.1449, fig|6666666.1104739.peg.639, fig|6666666.1104739.peg.1931, fig|6666666.1104739.peg.411, fig|6666666.1104739.peg.157, fig|6666666.1032887.peg.1604, fig|6666666.1032887.peg.3385, fig|6666666.1032887.peg.2826, fig|6666666.1032887.peg.895, fig|6666666.1032887.peg.3023, fig|6666666.1032887.peg.896, fig|6666666.1032887.peg.897, fig|6666666.1032887.peg.3019, fig|6666666.1032887.peg.1136, fig|6666666.1032887.peg.3903, fig|6666666.1032887.peg.762, fig|6666666.1032887.peg.2021, fig|6666666.1032887.peg.4023, fig|6666666.1032887.peg.516, fig|6666666.1032887.peg.2123, fig|6666666.1032887.peg.1767, fig|6666666.1032887.peg.1768, fig|6666666.1032887.peg.1996

Subsystem: Pentose and glucuronate interconversions